One subsystem of iUsti_purged (iAMB-RWTH-Aachen/Ustilago_maydis-GEM), a genome-scale metabolic model of an organism or community that the file does not name: 142 reactions.
The model file names no subsystems; reactions are grouped by the subsystem or pathway that their identifiers have in BiGG, VMH, KEGG or MetaCyc, so a group may be only a fragment of its pathway.

reaction | equation | compartment | EC | gene rule | PMID
Alternative oxidase | oxygen [mitochondrial Lumen] + 2 ubiquinol-6 [cytoplasm] -> 2 H2O [mitochondrial Lumen] + 2 ubichinone-6 [mitochondrial Lumen] | several | - | - | -
NADH-DEHYDROG-A-RXN | 6 H+ [mitochondrial Lumen] + NADH [mitochondrial Lumen] + ubichinone-6 [mitochondrial Lumen] -> 5 H+ [mitochondrial Intermembrane Space] + NAD+ [mitochondrial Lumen] + ubiquinol-6 [cytoplasm] | several | - | - | -
External alternative NADH-ubiquinone oxidoreductase, mitochondrial | H+ [cytoplasm] + NADH [cytoplasm] + ubichinone-6 [mitochondrial Lumen] -> NAD+ [cytoplasm] + ubiquinol-6 [cytoplasm] | several | - | - | -
LUMPED Oxidization of FADH2 | FADH2 [mitochondrial Lumen] + ubichinone-6 [mitochondrial Lumen] -> FAD [mitochondrial Lumen] + ubiquinol-6 [cytoplasm] | several | - | - | -
SUCCINATE-DEHYDROGENASE-UBIQUINONE-RXN | ubichinone-6 [mitochondrial Lumen] + succinate [mitochondrial Lumen] -> fumarate [mitochondrial Lumen] + ubiquinol-6 [cytoplasm] | several | - | - | -
TRANS-Fumarate-Succinate-Antiporter | fumarate [cytoplasm] + succinate [mitochondrial Lumen] <-> fumarate [mitochondrial Lumen] + succinate [cytoplasm] | several | - | - | -
Carbonate transport, mitochondria | bicarbonate [cytoplasm] <-> bicarbonate [mitochondrial Lumen] | several | - | - | -
MEL A Transporter | MEL A [cytoplasm] <-> MEL A [extracellular space] | several | - | - | -
MEL B Transporter | MEL B [cytoplasm] <-> MEL B [extracellular space] | several | - | - | -
MEL C Transporter | MEL C [cytoplasm] <-> MEL C [extracellular space] | several | - | - | -
MEL D Transporter | tetradecanoyl-3-hexoyl-2-mannosylerithritol [cytoplasm] <-> tetradecanoyl-3-hexoyl-2-mannosylerithritol [extracellular space] | several | - | - | -
itp1 Putative Major Facilitator Superfamily extracellular itaconate transporter | itaconate [cytoplasm] -> itaconate [extracellular space] | several | - | - | -
RXN-14130 | decanoyl-CoA [cytoplasm] + FAD [mitochondrial Lumen] + H+ [cytoplasm] -> trans-delta2-decenoyl-CoA [cytoplasm] + FADH2 [mitochondrial Lumen] | several | - | - | -
RXN-14193 | butanoyl-CoA [cytoplasm] + FAD [mitochondrial Lumen] + H+ [cytoplasm] -> crotonyl-CoA [cytoplasm] + FADH2 [mitochondrial Lumen] | several | - | - | -
lauroyl-CoA dehydrogenase | lauroyl-CoA [cytoplasm] + FAD [mitochondrial Lumen] + H+ [cytoplasm] -> 2-trans-dodecenoyl-CoA [cytoplasm] + FADH2 [mitochondrial Lumen] | several | - | - | -
Adenine Nucleotide Transport | ADP [cytoplasm] + ATP [mitochondrial Lumen] -> ADP [mitochondrial Lumen] + ATP [cytoplasm] | several | - | - | -
Carnitine Transport | L-carnitine [cytoplasm] <-> L-carnitine [mitochondrial Lumen] | several | - | - | -
Guanine Nucleotide Transport | GDP [cytoplasm] + GTP [mitochondrial Lumen] -> GDP [mitochondrial Lumen] + GTP [cytoplasm] | several | - | - | -
Acetylcarnitine Transport | O-acetylcarnitine [cytoplasm] <-> O-acetylcarnitine [mitochondrial Lumen] | several | - | - | -
Uncharged Molecules Carbon Dioxide | CO2 [cytoplasm] -> CO2 [mitochondrial Lumen] | several | - | - | -
Uncharged Molecules Carbon Dioxide EX | CO2 [cytoplasm] <-> CO2 [mitochondrial Lumen] | several | - | - | -
Uncharged Molecules: Oxygen | oxygen [cytoplasm] <-> oxygen [mitochondrial Lumen] | several | - | - | -
Uncharged Molecules: Oxygen Uptake | oxygen [extracellular space] -> oxygen [cytoplasm] | several | - | - | -
Phosphate Transport Simplified | H+ [cytoplasm] + phosphate [cytoplasm] -> H+ [mitochondrial Lumen] + phosphate [mitochondrial Lumen] | several | - | - | -
Pyruvate H+ Symporter | H+ [mitochondrial Lumen] + pyruvate [mitochondrial Lumen] <-> H+ [cytoplasm] + pyruvate [cytoplasm] | several | - | - | -
TRANS-RXNTFS-1-PYRUVATE//PYRUVATE.19. | pyruvate [extracellular space] <-> pyruvate [cytoplasm] | several | - | - | -
TRANS-RXNTFS-7-PYRUVATE//PYRUVATE.19. | pyruvate [extracellular space] <-> pyruvate [cytoplasm] | several | - | - | -
Water Porines | H2O [extracellular space] <-> H2O [cytoplasm] | several | - | - | -
Water Porines Mitochondrion | H2O [cytoplasm] <-> H2O [mitochondrial Lumen] | several | - | - | -
TRANS-RXNTFS-10-GLN//GLN.9. | L-glutamine [extracellular space] <-> L-glutamine [cytoplasm] | several | - | - | -
TRANS-RXNTFS-16-GLN/PROTON//GLN/PROTON.23. | L-glutamine [extracellular space] + H+ [extracellular space] <-> L-glutamine [cytoplasm] + H+ [cytoplasm] | several | - | - | -
TRANS-RXNTFS-26-GLN//GLN.9. | L-glutamine [extracellular space] <-> L-glutamine [cytoplasm] | several | - | - | -
TRANS-RXNTFS-33-GLN/PROTON//GLN/PROTON.23. | L-glutamine [extracellular space] + H+ [extracellular space] <-> L-glutamine [cytoplasm] + H+ [cytoplasm] | several | - | - | -
TRANS-RXNTFS-10-ILE//ILE.9. | L-isoleucine [extracellular space] <-> L-isoleucine [cytoplasm] | several | - | - | -
TRANS-RXNTFS-33-ILE/PROTON//ILE/PROTON.23. | H+ [extracellular space] + L-isoleucine [extracellular space] <-> H+ [cytoplasm] + L-isoleucine [cytoplasm] | several | - | - | -
TRANS-RXNTFS-10-TYR//TYR.9. | L-tyrosine [extracellular space] <-> L-tyrosine [cytoplasm] | several | - | - | -
TRANS-RXNTFS-33-TYR/PROTON//TYR/PROTON.23. | H+ [extracellular space] + L-tyrosine [extracellular space] <-> H+ [cytoplasm] + L-tyrosine [cytoplasm] | several | - | - | -
TRANS-RXNTFS-14-GDP/PROTON//GDP/PROTON.23. | GDP [extracellular space] + H+ [extracellular space] -> GDP [cytoplasm] + H+ [cytoplasm] | several | - | - | -
TRANS-RXNTFS-14-GTP/PROTON//GTP/PROTON.23. | GTP [extracellular space] + H+ [extracellular space] -> GTP [cytoplasm] + H+ [cytoplasm] | several | - | - | -
TRANS-RXNTFS-16-GLY/PROTON//GLY/PROTON.23. | glycine [extracellular space] + H+ [extracellular space] <-> glycine [cytoplasm] + H+ [cytoplasm] | several | - | - | -
TRANS-RXNTFS-26-GLY//GLY.9. | glycine [extracellular space] <-> glycine [cytoplasm] | several | - | - | -
TRANS-RXNTFS-33-GLY/PROTON//GLY/PROTON.23. | glycine [extracellular space] + H+ [extracellular space] <-> glycine [cytoplasm] + H+ [cytoplasm] | several | - | - | -
TRANS-RXNTFS-16-LEU/PROTON//LEU/PROTON.23. | H+ [extracellular space] + L-leucine [extracellular space] <-> H+ [cytoplasm] + L-leucine [cytoplasm] | several | - | - | -
TRANS-RXNTFS-26-LEU//LEU.9. | L-leucine [extracellular space] <-> L-leucine [cytoplasm] | several | - | - | -
TRANS-RXNTFS-33-LEU/PROTON//LEU/PROTON.23. | H+ [extracellular space] + L-leucine [extracellular space] <-> H+ [cytoplasm] + L-leucine [cytoplasm] | several | - | - | -
TRANS-RXNTFS-16-L-ALPHA-ALANINE/PROTON//L-ALPHA-ALANINE/PROTON.47. | L-alanine [extracellular space] + H+ [extracellular space] -> L-alanine [cytoplasm] + H+ [cytoplasm] | several | - | - | -
TRANS-RXNTFS-26-L-ALPHA-ALANINE//L-ALPHA-ALANINE.33. | L-alanine [extracellular space] <-> L-alanine [cytoplasm] | several | - | - | -
TRANS-RXNTFS-16-PRO/PROTON//PRO/PROTON.23. | H+ [extracellular space] + L-proline [extracellular space] <-> H+ [cytoplasm] + L-proline [cytoplasm] | several | - | - | -
TRANS-RXNTFS-26-PRO//PRO.9. | L-proline [extracellular space] <-> L-proline [cytoplasm] | several | - | - | -
TRANS-RXNTFS-33-PRO/PROTON//PRO/PROTON.23. | H+ [extracellular space] + L-proline [extracellular space] <-> H+ [cytoplasm] + L-proline [cytoplasm] | several | - | - | -
TRANS-RXNTFS-16-SER/PROTON//SER/PROTON.23. | H+ [extracellular space] + L-serine [extracellular space] <-> H+ [cytoplasm] + L-serine [cytoplasm] | several | - | - | -
TRANS-RXNTFS-26-SER//SER.9. | L-serine [extracellular space] <-> L-serine [cytoplasm] | several | - | - | -
TRANS-RXNTFS-33-SER/PROTON//SER/PROTON.23. | H+ [extracellular space] + L-serine [extracellular space] <-> H+ [cytoplasm] + L-serine [cytoplasm] | several | - | - | -
TRANS-RXNTFS-17 | H+ [extracellular space] + nicotinate [extracellular space] <-> H+ [cytoplasm] + nicotinate [cytoplasm] | several | - | - | -
TRANS-RXNTFS-1-FUM//FUM.9. | fumarate [extracellular space] <-> fumarate [cytoplasm] | several | - | - | -
TRANS-RXNTFS-1-L-ASPARTATE//L-ASPARTATE.25. | L-aspartate [extracellular space] <-> L-aspartate [cytoplasm] | several | - | - | -
TRANS-RXNTFS-33-L-ASPARTATE/PROTON//L-ASPARTATE/PROTON.39. | L-aspartate [extracellular space] + H+ [extracellular space] <-> L-aspartate [cytoplasm] + H+ [cytoplasm] | several | - | - | -
TRANS-RXNTFS-27-GDP//GDP.9. | GDP [extracellular space] -> GDP [cytoplasm] | several | - | - | -
TRANS-RXNTFS-27-GTP//GTP.9. | GTP [extracellular space] -> GTP [cytoplasm] | several | - | - | -
TRANS-RXNTFS-2-ALPHA-GLUCOSE//ALPHA-GLUCOSE.29. | glc__D_e [extracellular space] -> D-glucopyranose [cytoplasm] | several | - | - | -
TRANS-RXNTFS-32-ALPHA-GLUCOSE//ALPHA-GLUCOSE.29. | glc__D_e [extracellular space] -> D-glucopyranose [cytoplasm] | several | - | - | -
TRANS-RXNTFS-33-ARG/PROTON//ARG/PROTON.23. | L-arginine [extracellular space] + H+ [extracellular space] <-> L-arginine [cytoplasm] + H+ [cytoplasm] | several | - | - | -
TRANS-RXNTFS-33-ASN/PROTON//ASN/PROTON.23. | L-asparagine [extracellular space] + H+ [extracellular space] <-> L-asparagine [cytoplasm] + H+ [cytoplasm] | several | - | - | -
TRANS-RXNTFS-33-B-ALANINE/PROTON//B-ALANINE/PROTON.35. | beta-alanine [extracellular space] + H+ [extracellular space] <-> beta-alanine [cytoplasm] + H+ [cytoplasm] | several | - | - | -
TRANS-RXNTFS-33-CYS/PROTON//CYS/PROTON.23. | L-cysteine [extracellular space] + H+ [extracellular space] <-> L-cysteine [cytoplasm] + H+ [cytoplasm] | several | - | - | -
TRANS-RXNTFS-33-GLT/PROTON//GLT/PROTON.23. | L-glutamate [extracellular space] + H+ [extracellular space] <-> L-glutamate [cytoplasm] + H+ [cytoplasm] | several | - | - | -
TRANS-RXNTFS-33-HIS/PROTON//HIS/PROTON.23. | H+ [extracellular space] + L-histidine [extracellular space] <-> H+ [cytoplasm] + L-histidine [cytoplasm] | several | - | - | -
TRANS-RXNTFS-33-LYS/PROTON//LYS/PROTON.23. | H+ [extracellular space] + L-lysine [extracellular space] <-> H+ [cytoplasm] + L-lysine [cytoplasm] | several | - | - | -
TRANS-RXNTFS-33-L-ALPHA-ALANINE/PROTON//L-ALPHA-ALANINE/PROTON.47. | L-alanine [extracellular space] + H+ [extracellular space] -> L-alanine [cytoplasm] + H+ [cytoplasm] | several | - | - | -
TRANS-RXNTFS-33-MET/PROTON//MET/PROTON.23. | H+ [extracellular space] + L-methionine [extracellular space] <-> H+ [cytoplasm] + L-methionine [cytoplasm] | several | - | - | -
TRANS-RXNTFS-33-PHE/PROTON//PHE/PROTON.23. | H+ [extracellular space] + L-phenylalanine [extracellular space] <-> H+ [cytoplasm] + L-phenylalanine [cytoplasm] | several | - | - | -
TRANS-RXNTFS-33-TRP/PROTON//TRP/PROTON.23. | H+ [extracellular space] + L-tryptophan [extracellular space] <-> H+ [cytoplasm] + L-tryptophan [cytoplasm] | several | - | - | -
TRANS-RXNTFS-33-VAL/PROTON//VAL/PROTON.23. | H+ [extracellular space] + L-valine [extracellular space] <-> H+ [cytoplasm] + L-valine [cytoplasm] | several | - | - | -
TRANS-RXNTFS-38-L-ASPARTATE/GLT//L-ASPARTATE/GLT.33. | L-aspartate [extracellular space] + L-glutamate [extracellular space] -> L-aspartate [cytoplasm] + L-glutamate [cytoplasm] | several | - | - | -
TRANS-RXNTFS-41 | Na+ [extracellular space] + phosphate [extracellular space] -> Na+ [cytoplasm] + phosphate [cytoplasm] | several | - | - | -
TRANS-RXNTFS-43-K+//K+.7. | K+ [extracellular space] -> K+ [cytoplasm] | several | - | - | -
TRANS-RXNTFS-43-NA+//NA+.9. | Na+ [extracellular space] -> Na+ [cytoplasm] | several | - | - | -
TRANS-RXNTFS-43-PROTON//PROTON.15. | H+ [extracellular space] -> H+ [cytoplasm] | several | - | - | -
TRANS-RXNTFS-48 | H+ [extracellular space] + ammonium [extracellular space] -> H+ [cytoplasm] + ammonium [cytoplasm] | several | - | - | -
TRANS-RXNTFS-5 | GTP [cytoplasm] -> GTP [extracellular space] | several | - | - | -
TRANS-RXNTFS-59 | H+ [extracellular space] + sulfate [extracellular space] -> H+ [cytoplasm] + sulfate [cytoplasm] | several | - | - | -
TRANS-RXNTFS-6 | GDP [cytoplasm] -> GDP [extracellular space] | several | - | - | -
TRANS-RXNTFS-7-FUM//FUM.9. | fumarate [extracellular space] -> fumarate [cytoplasm] | several | - | - | -
TRANS-RXNTFS-7-L-ASPARTATE//L-ASPARTATE.25. | L-aspartate [extracellular space] -> L-aspartate [cytoplasm] | several | - | - | -
TRANS-RXN-143 | K+ [extracellular space] -> K+ [cytoplasm] | several | - | - | -
UA A Transporter | Hexoyl Ustilagic Acid - UA A [cytoplasm] <-> Hexoyl Ustilagic Acid - UA A [extracellular space] | several | - | - | -
UA B Transporter | Hexoyl alpha-Hydroxy Ustilagic Acid - UA B [cytoplasm] <-> Hexoyl alpha-Hydroxy Ustilagic Acid - UA B [extracellular space] | several | - | - | -
UA C Transporter | Octyl Ustilagic Acid - UA C [cytoplasm] <-> Octyl Ustilagic Acid - UA C [extracellular space] | several | - | - | -
UA D Transporter | Octyl alpha-Hydroxy Ustilagic Acid - UA D [cytoplasm] <-> Octyl alpha-Hydroxy Ustilagic Acid - UA D [extracellular space] | several | - | - | -
Aerobic Respiration Cytochrome-C-Oxidase-RXN | 4 a reduced c-type cytochrome [mitochondrial Lumen] + 6 H+ [mitochondrial Lumen] + oxygen [mitochondrial Lumen] -> 4 an oxidized c-type cytochrome [mitochondrial Lumen] + 2 H2O [mitochondrial Lumen] + 6 H+ [mitochondrial Intermembrane Space] | several | - | - | -
Aerobic Respiration Ubiquinol-Cytochrome-C-Reductase-RXN | 2 an oxidized c-type cytochrome [mitochondrial Lumen] + 1.5 H+ [mitochondrial Lumen] + ubiquinol-6 [cytoplasm] -> 2 a reduced c-type cytochrome [mitochondrial Lumen] + 1.5 H+ [mitochondrial Intermembrane Space] + ubichinone-6 [mitochondrial Lumen] | several | - | - | -
2-KETOGLUTARATE Malate Antiporter | 2-oxoglutarate [mitochondrial Lumen] + (S)-malate [cytoplasm] <-> 2-oxoglutarate [cytoplasm] + (S)-malate [mitochondrial Lumen] | several | - | - | -
Cis Aconitate Malate Shuttle | cis-aconitate [mitochondrial Lumen] + (S)-malate [cytoplasm] <-> cis-aconitate [cytoplasm] + (S)-malate [mitochondrial Lumen] | several | - | - | -
Citrate Malate Shuttle | citrate [mitochondrial Lumen] + (S)-malate [cytoplasm] <-> citrate [cytoplasm] + (S)-malate [mitochondrial Lumen] | several | - | - | -
Isocitrate Malate Shuttle | D-threo-isocitrate [mitochondrial Lumen] + (S)-malate [cytoplasm] <-> D-threo-isocitrate [cytoplasm] + (S)-malate [mitochondrial Lumen] | several | - | - | -
TRANS-RXN0-468-ADENOSINE5TRIPHOSPHO5ADENOSINE//ADENOSINE5TRIPHOSPHO5ADENOSINE.63. | 5',5'''-diadenosine triphosphate [cytoplasm] <-> 5',5'''-diadenosine triphosphate [extracellular space] | several | - | - | -
TRANS-RXNTFS-24-NA+/ADENOSINE5TRIPHOSPHO5ADENOSINE//NA+/ADENOSINE5TRIPHOSPHO5ADENOSINE.71. | 5',5'''-diadenosine triphosphate [extracellular space] + Na+ [extracellular space] -> 5',5'''-diadenosine triphosphate [cytoplasm] + Na+ [cytoplasm] | several | - | - | -
TRANS-RXN0-468-ADENOSINE//ADENOSINE.21. | adenosine [cytoplasm] <-> adenosine [extracellular space] | several | - | - | -
TRANS-RXNTFS-14-ADENOSINE/PROTON//ADENOSINE/PROTON.35. | adenosine [extracellular space] + H+ [extracellular space] -> adenosine [cytoplasm] + H+ [cytoplasm] | several | - | - | -
TRANS-RXNTFS-24-NA+/ADENOSINE//NA+/ADENOSINE.29. | adenosine [extracellular space] + Na+ [extracellular space] -> adenosine [cytoplasm] + Na+ [cytoplasm] | several | - | - | -
TRANS-RXNTFS-27-ADENOSINE//ADENOSINE.21. | adenosine [extracellular space] -> adenosine [cytoplasm] | several | - | - | -
TRANS-RXN0-468-CYTIDINE//CYTIDINE.19. | cytidine [cytoplasm] <-> cytidine [extracellular space] | several | - | - | -
TRANS-RXNTFS-24-NA+/CYTIDINE//NA+/CYTIDINE.27. | cytidine [extracellular space] + Na+ [extracellular space] -> cytidine [cytoplasm] + Na+ [cytoplasm] | several | - | - | -
TRANS-RXN0-468-DEOXYADENOSINE//DEOXYADENOSINE.31. | 2'-deoxyadenosine [cytoplasm] <-> 2'-deoxyadenosine [extracellular space] | several | - | - | -
TRANS-RXNTFS-14-DEOXYADENOSINE/PROTON//DEOXYADENOSINE/PROTON.45. | 2'-deoxyadenosine [extracellular space] + H+ [extracellular space] -> 2'-deoxyadenosine [cytoplasm] + H+ [cytoplasm] | several | - | - | -
TRANS-RXNTFS-24-NA+/DEOXYADENOSINE//NA+/DEOXYADENOSINE.39. | 2'-deoxyadenosine [extracellular space] + Na+ [extracellular space] -> 2'-deoxyadenosine [cytoplasm] + Na+ [cytoplasm] | several | - | - | -
TRANS-RXNTFS-27-DEOXYADENOSINE//DEOXYADENOSINE.31. | 2'-deoxyadenosine [extracellular space] -> 2'-deoxyadenosine [cytoplasm] | several | - | - | -
TRANS-RXN0-468-DEOXYGUANOSINE//DEOXYGUANOSINE.31. | 2'-deoxyguanosine [cytoplasm] <-> 2'-deoxyguanosine [extracellular space] | several | - | - | -
TRANS-RXNTFS-14-DEOXYGUANOSINE/PROTON//DEOXYGUANOSINE/PROTON.45. | 2'-deoxyguanosine [extracellular space] + H+ [extracellular space] -> 2'-deoxyguanosine [cytoplasm] + H+ [cytoplasm] | several | - | - | -
TRANS-RXNTFS-24-NA+/DEOXYGUANOSINE//NA+/DEOXYGUANOSINE.39. | 2'-deoxyguanosine [extracellular space] + Na+ [extracellular space] -> 2'-deoxyguanosine [cytoplasm] + Na+ [cytoplasm] | several | - | - | -
TRANS-RXNTFS-27-DEOXYGUANOSINE//DEOXYGUANOSINE.31. | 2'-deoxyguanosine [extracellular space] -> 2'-deoxyguanosine [cytoplasm] | several | - | - | -
TRANS-RXN0-468-DEOXYINOSINE//DEOXYINOSINE.27. | 2'-deoxyinosine [cytoplasm] <-> 2'-deoxyinosine [extracellular space] | several | - | - | -
TRANS-RXNTFS-14-DEOXYINOSINE/PROTON//DEOXYINOSINE/PROTON.41. | 2'-deoxyinosine [extracellular space] + H+ [extracellular space] -> 2'-deoxyinosine [cytoplasm] + H+ [cytoplasm] | several | - | - | -
TRANS-RXNTFS-24-NA+/DEOXYINOSINE//NA+/DEOXYINOSINE.35. | 2'-deoxyinosine [extracellular space] + Na+ [extracellular space] -> 2'-deoxyinosine [cytoplasm] + Na+ [cytoplasm] | several | - | - | -
TRANS-RXNTFS-27-DEOXYINOSINE//DEOXYINOSINE.27. | 2'-deoxyinosine [extracellular space] -> 2'-deoxyinosine [cytoplasm] | several | - | - | -
TRANS-RXN0-468-GUANOSINE//GUANOSINE.21. | guanosine [cytoplasm] <-> guanosine [extracellular space] | several | - | - | -
TRANS-RXNTFS-14-GUANOSINE/PROTON//GUANOSINE/PROTON.35. | guanosine [extracellular space] + H+ [extracellular space] -> guanosine [cytoplasm] + H+ [cytoplasm] | several | - | - | -
TRANS-RXNTFS-24-NA+/GUANOSINE//NA+/GUANOSINE.29. | guanosine [extracellular space] + Na+ [extracellular space] -> guanosine [cytoplasm] + Na+ [cytoplasm] | several | - | - | -
TRANS-RXNTFS-27-GUANOSINE//GUANOSINE.21. | guanosine [extracellular space] -> guanosine [cytoplasm] | several | - | - | -
TRANS-RXN0-468-INOSINE//INOSINE.17. | inosine [cytoplasm] <-> inosine [extracellular space] | several | - | - | -
TRANS-RXNTFS-14-INOSINE/PROTON//INOSINE/PROTON.31. | H+ [extracellular space] + inosine [extracellular space] -> H+ [cytoplasm] + inosine [cytoplasm] | several | - | - | -
TRANS-RXNTFS-24-NA+/INOSINE//NA+/INOSINE.25. | inosine [extracellular space] + Na+ [extracellular space] -> inosine [cytoplasm] + Na+ [cytoplasm] | several | - | - | -
TRANS-RXNTFS-27-INOSINE//INOSINE.17. | inosine [extracellular space] -> inosine [cytoplasm] | several | - | - | -
TRANS-RXN0-468-URIDINE//URIDINE.17. | uridine [cytoplasm] <-> uridine [extracellular space] | several | - | - | -
TRANS-RXNTFS-22 | uridine [extracellular space] -> uridine [cytoplasm] | several | - | - | -
TRANS-RXNTFS-24-NA+/URIDINE//NA+/URIDINE.25. | Na+ [extracellular space] + uridine [extracellular space] -> Na+ [cytoplasm] + uridine [cytoplasm] | several | - | - | -
TRANS-RXN0-468-XANTHOSINE//XANTHOSINE.23. | xanthosine [cytoplasm] <-> xanthosine [extracellular space] | several | - | - | -
TRANS-RXNTFS-14-XANTHOSINE/PROTON//XANTHOSINE/PROTON.37. | H+ [extracellular space] + xanthosine [extracellular space] -> H+ [cytoplasm] + xanthosine [cytoplasm] | several | - | - | -
TRANS-RXNTFS-24-NA+/XANTHOSINE//NA+/XANTHOSINE.31. | Na+ [extracellular space] + xanthosine [extracellular space] -> Na+ [cytoplasm] + xanthosine [cytoplasm] | several | - | - | -
TRANS-RXNTFS-27-XANTHOSINE//XANTHOSINE.23. | xanthosine [extracellular space] -> xanthosine [cytoplasm] | several | - | - | -
TRANS-RXNTFS-13 | ATP [cytoplasm] + Ca2+ [cytoplasm] + H2O [cytoplasm] -> ADP [cytoplasm] + Ca2+ [mitochondrial Lumen] + H+ [cytoplasm] + phosphate [cytoplasm] | several | - | - | -
TRANS-RXNTFS-60 | ADP [cytoplasm] + Ca2+ [mitochondrial Lumen] + H+ [cytoplasm] + phosphate [cytoplasm] -> ATP [cytoplasm] + Ca2+ [cytoplasm] + H2O [cytoplasm] | several | - | - | -
TRANS-RXNTFS-30 | Ca2+ [cytoplasm] + H+ [extracellular space] -> Ca2+ [extracellular space] + H+ [cytoplasm] | several | - | - | -
TRANS-RXNTFS-43-CA+2//CA+2.11. | Ca2+ [extracellular space] -> Ca2+ [cytoplasm] | several | - | - | -
TRANS-RXN0-497 | Ca2+ [cytoplasm] <-> Ca2+ [extracellular space] | several | - | - | -
TRANS-RXNTFS-1-MAL//MAL.9. | (S)-malate [cytoplasm] -> (S)-malate [extracellular space] | several | - | - | -
TRANS-RXNTFS-53-MAL//MAL.9. | (S)-malate [extracellular space] <-> (S)-malate [cytoplasm] | several | - | - | -
TRANS-RXNTFS-7-MAL//MAL.9. | (S)-malate [extracellular space] -> (S)-malate [cytoplasm] | several | - | - | -
TRANS-RXNTFS-21 | GDP-alpha-D-mannose [extracellular space] -> GDP-alpha-D-mannose [cytoplasm] | several | - | - | -
TRANS-RXNTFS-55-GDP-MANNOSE//GDP-MANNOSE.25. | GDP-alpha-D-mannose [cytoplasm] -> GDP-alpha-D-mannose [extracellular space] | several | - | - | -
TRANS-RXNTFS-40 | UDP-alpha-D-galactose [extracellular space] -> UDP-alpha-D-galactose [cytoplasm] | several | - | - | -
TRANS-RXNTFS-55-CPD-14553//CPD-14553.21. | UDP-alpha-D-galactose [cytoplasm] -> UDP-alpha-D-galactose [extracellular space] | several | - | - | -

Subsystem: Transport